Organism: Homo sapiens
Category: Metabolite Pathway / Metabolic

Description
A triglyceride (TG, triacylglycerol, TAG, or triacylglyceride) is an ester derived from glycerol and three fatty acids. Triglycerides are the main constituents of body fat in humans and other animals, as well as vegetable fat. They are also present in the blood to enable the bidirectional transference of adipose fat and blood glucose from the liver, and are a major component of human skin oils. (Wikipedia) De novo biosynthesis of triglycerides is also known as the phosphatidic acid pathway, and it is mainly associated with the liver and adipose tissue. All membrane-localized enzymes are coloured dark green in the image. First, dihydroxyacetone phosphate (or glycerone phosphate) from glycolysis is used by the cytosolic enzyme glycerol-3-phosphate dehydrogenase [NAD(+)] to synthesize sn-glycerol 3-phosphate. Second, the mitochondrial outer membrane enzyme glycerol-3-phosphate acyltransferase esterifies an acyl-group to the sn-1 position of sn-glycerol 3-phosphate to form 1-acyl-sn-glycerol 3-phosphate (lysophosphatidic acid or LPA). The next three steps are localized to the endoplasmic reticulum membrane. The enzyme 1-acyl-sn-glycerol-3-phosphate acyltransferase converts LPA into phosphatidic acid (1,2-diacyl-sn-glycerol 3-phosphate) by esterifying an acyl-group to the sn-2 position of the glycerol backbone. Next, magnesium-dependent phosphatidate phosphatase catalyzes the conversion of phosphatidic acid into diacylglycerol. Last, the enzyme diacylglycerol O-acyltransferase synthesizes triacylglycerol from diacylglycerol and a fatty acyl-CoA.

Reactions
1. NADH + Dihydroxyacetone phosphate + Hydrogen Ion => NAD + Glycerol 3-phosphate; enzyme: Glycerol-3-phosphate dehydrogenase [NAD(+)], cytoplasmic (GPD1)
2. Tetradecanoyl-CoA + Glycerol 3-phosphate => Coenzyme A + LPA(14:0/0:0); enzyme: Glycerol-3-phosphate acyltransferase 1, mitochondrial (GPAM)
3. Tetracosanoyl-CoA + LPA(14:0/0:0) => Coenzyme A + PA(14:0/24:0); enzyme: 1-acyl-sn-glycerol-3-phosphate acyltransferase alpha (AGPAT1)
4. Water + PA(14:0/24:0) => DG(14:0/24:0/0:0) + Phosphate; enzyme: Phosphatidate phosphatase LPIN1 (LPIN1)
5. DG(14:0/24:0/0:0) + Stearoyl-CoA => Coenzyme A + TG(14:0/24:0/18:0); enzyme: Diacylglycerol O-acyltransferase 1 (DGAT1)

Linked pathways
Glycolysis via Dihydroxyacetone phosphate

Proteins
Glycerol-3-phosphate acyltransferase 1, mitochondrial (GPAM, Q9HCL2); Glycerol-3-phosphate dehydrogenase [NAD(+)], cytoplasmic (GPD1, P21695); 1-acyl-sn-glycerol-3-phosphate acyltransferase alpha (AGPAT1, Q99943); Diacylglycerol O-acyltransferase 1 (DGAT1, O75907); Phosphatidate phosphatase LPIN1 (LPIN1, Q14693)

Metabolites
Coenzyme A; DG(14:0/24:0/0:0); Dihydroxyacetone phosphate; Glycerol 3-phosphate; Hydrogen Ion; LPA(14:0/0:0); NAD; NADH; PA(14:0/24:0); Phosphate; Stearoyl-CoA; TG(14:0/24:0/18:0); Tetracosanoyl-CoA; Tetradecanoyl-CoA; Water

References
PMID 18238778, PMID 21873652, PMID 16214399, PMID 8944226, PMID 24549054, PMID 7772607, PMID 14702039, PMID 17974005

Pathway: De Novo Triacylglycerol Biosynthesis TG(14:0/24:0/18:0) (SMP0016359, PW017234)